biotin biosynthesis I in an organism or community that the file does not name
Subsystem of bin85.mdl (vicru93/Community-scale-metabolic-modelling-in-AD), a genome-scale metabolic model of an organism or community that the file does not name. It holds 7 reactions and 17 genes.
The model file names no subsystems; reactions are grouped by the subsystem or pathway that their identifiers have in BiGG, VMH, KEGG or MetaCyc, so a group may be only a fragment of its pathway.

1. 3-oxo-glutaryl-[acp] methyl ester synthase (rxn47768_c0)
   Malonyl-acyl-carrierprotein- + Malonyl-acp-methyl-ester ⇌ CO2 + ACP + 3-Ketoglutaryl-ACP-methyl-ester  (cytosol)
   Genes: (bin85.fa_assembly.RAST.CDS.700 and bin85.fa_assembly.RAST.CDS.700_mRNA) or (bin85.fa_assembly.RAST.CDS.692_mRNA and bin85.fa_assembly.RAST.CDS.695 and bin85.fa_assembly.RAST.CDS.1663_mRNA and bin85.fa_assembly.RAST.CDS.2310_mRNA and bin85.fa_assembly.RAST.CDS.1663 and bin85.fa_assembly.RAST.CDS.692 and bin85.fa_assembly.RAST.CDS.695_mRNA and bin85.fa_assembly.RAST.CDS.2310)

2. 3-oxo-glutaryl-[acp] methyl ester reductase (rxn21857_c0), EC 1.1.1.100
   NADPH + H+ + 3-Ketoglutaryl-ACP-methyl-ester ⇌ NADP + 3-Hydroxyglutaryl-ACP-methyl-ester  (cytosol)
   Genes: bin85.fa_assembly.RAST.CDS.1779 or (bin85.fa_assembly.RAST.CDS.674 and bin85.fa_assembly.RAST.CDS.674_mRNA)
   MetaNetX MNXR113491

3. RXN-11477 (rxn21858_c0), EC 4.2.1.59
   3-Hydroxyglutaryl-ACP-methyl-ester → H2O + Enoylglutaryl-ACP-methyl-esters  (cytosol)
   Genes: bin85.fa_assembly.RAST.CDS.1662_mRNA and bin85.fa_assembly.RAST.CDS.1662 and bin85.fa_assembly.RAST.CDS.1986
   MetaNetX MNXR102159

4. RXN-11479 (rxn21860_c0), EC 2.3.1.41
   Malonyl-acyl-carrierprotein- + Glutaryl-ACP-methyl-esters → CO2 + ACP + 3-Ketopimeloyl-ACP-methyl-esters  (cytosol)
   Genes: bin85.fa_assembly.RAST.CDS.700 and bin85.fa_assembly.RAST.CDS.700_mRNA
   MetaNetX MNXR113492

5. 3-oxo-pimeloyl-[acp] methyl ester reductase (rxn21861_c0), EC 1.1.1.100
   NADPH + H+ + 3-Ketopimeloyl-ACP-methyl-esters ⇌ NADP + 3-hydroxypimeloyl-ACP-methyl-esters  (cytosol)
   Genes: bin85.fa_assembly.RAST.CDS.1779 or (bin85.fa_assembly.RAST.CDS.674 and bin85.fa_assembly.RAST.CDS.674_mRNA)
   MetaNetX MNXR113493

6. RXN-11481 (rxn21862_c0), EC 4.2.1.59
   3-hydroxypimeloyl-ACP-methyl-esters → H2O + Enoylpimeloyl-ACP-methyl-esters  (cytosol)
   Genes: bin85.fa_assembly.RAST.CDS.1662_mRNA and bin85.fa_assembly.RAST.CDS.1662 and bin85.fa_assembly.RAST.CDS.1986
   MetaNetX MNXR102206

7. RXN-11482 (rxn21863_c0), EC 1.3.1.10
   NADPH + H+ + Enoylpimeloyl-ACP-methyl-esters ⇌ NADP + O-[S-(6-methoxycarbonylhexanoyl)pantetheine-4'-phosphoryl]-L-serine(1-) residue  (cytosol)
   Genes: bin85.fa_assembly.RAST.CDS.1664